Valine, leucine and isoleucine biosynthesis in Gardnerella vaginalis
Subsystem of 2702.172 (emmamglass/bacterialvaginosis_interactions), a genome-scale metabolic model of Gardnerella vaginalis. It holds 3 reactions and 3 genes.
The model file names no subsystems; reactions are grouped by the subsystem or pathway that their identifiers have in BiGG, VMH, KEGG or MetaCyc, so a group may be only a fragment of its pathway.
Gene identifiers with a prefix, such as gvh:HMPREF9231_0108, appear to be sequence matches in KEGG and can belong to other species.

1. Valine--Pyruvate Aminotransferase (rxn29946_c), EC 2.6.1.66
   L-Valine + Pyruvate ⇌ 3-Methyl-2-oxobutanoate + L-Alanine  (cytosol)
   Genes: gvh:HMPREF9231_0108 or gvg:HMPREF0421_20798

2. Acetolactate Synthase (rxn27667_c), EC 2.2.1.6
   Pyruvate + H+ + 2-Oxobutyrate ⇌ CO2 + 2-Aceto-2-hydroxybutanoate  (cytosol)
   Genes: gvg:HMPREF0421_20896

3. (S)-2-acetolactate pyruvate-lyase (carboxylating) (rxn30334_c), EC 2.2.1.6, 4.1.3.18
   2 Pyruvate + H+ → CO2 + (2S)-2-hydroxy-2-methyl-3-oxobutanoate  (cytosol)
   Genes: gvg:HMPREF0421_20896